AGORA2 Klebsiella pneumoniae VAKPC269: Nucleotide sugar metabolism
Organism: Klebsiella pneumoniae VAKPC269
6 reactions and 11 genes.
Reactions are grouped by the subsystem they have in other AGORA2 strains.

1. GTP:alpha-D-glucose-1-phosphate guanylyltransferase (AGPGT)
   D-Glucose 1-phosphate + GTP + H+ → GDP-glucose + Diphosphate  (cytoplasm)
   Genes: HK43_RS13740 or WP_002898180.1

2. CDP-3,6-dideoxy-D-glucose 2-epimerase (DDOGE)
   CDP-3,6-dideoxy-D-glucose ⇌ CDP-3,6-dideoxy-D-mannose  (cytoplasm)
   Genes: HK43_RS19265

3. ADP:glucose-1-phosphate adenylyltransferase (G1PAT)
   ADP + D-Glucose 1-phosphate + H+ ⇌ ADP alpha-D-glucoside(2-) + phosphate  (cytoplasm)
   Genes: WP_002915159.1

4. Glucose-1-Phosphate Thymidylyltransferase (G1PTT), EC 2.7.7.24
   dTTP + D-Glucose 1-phosphate + H+ → dTDP-glucose(2-) + Diphosphate  (cytoplasm)
   Genes: HK43_RS19280 or WP_002883307.1

5. DTDPglucose 4, 6-Dehydratase (TDPGDH), EC 4.2.1.46
   dTDP-glucose(2-) → dTDP-4-dehydro-6-deoxy-alpha-D-glucose(2-) + H2O  (cytoplasm)
   Genes: HK43_RS08250 or WP_002883303.1 or HK43_RS19275

6. ATP:D-ribose-5-phosphate 1-phosphotransferase (R5PPT)
   ATP + alpha-D-Ribose 5-phosphate ⇌ ADP + H+ + D-Ribose 1,5-bisphosphate  (cytoplasm)
   Genes: WP_002910100.1 or HK43_RS20950

Genes: HK43_RS13740, WP_002898180.1, HK43_RS19265, WP_002915159.1, HK43_RS19280, WP_002883307.1, WP_002910100.1, HK43_RS20950, HK43_RS08250, WP_002883303.1, HK43_RS19275